Model Exported from COBRA Toolbox (hongzhonglu/yeast_GEM_multi_omics_analysis), a genome-scale metabolic model of Saccharomyces cerevisiae S288C: subsystems with one or two reactions

Biotin metabolism
- H+ + L-alanine + pimeloyl-CoA -> 8-amino-7-oxononanoate + carbon dioxide + coenzyme A in the cytoplasm. 8-amino-7-oxononanoate synthase, no gene assigned. model.S(601,77) curated (PR #222)

Fatty acid degradation
- 2 acetyl-CoA <-> acetoacetyl-CoA + coenzyme A in the cytoplasm. acetyl-CoA C-acetyltransferase, encoded by ERG10.
- 2 acetyl-CoA <-> acetoacetyl-CoA + coenzyme A in the cytoplasm. acetyl-CoA C-acetyltransferase, encoded by ERG10.

Glycosylphosphatidylinositol (gpi)-anchor biosynthesis
- 6-O-{alpha-D-mannosyl-(1->2)-alpha-D-mannosyl-(1->6)-2-O-[(2-aminoethyl)phosphoryl]-alpha-D-mannosyl-(1->4)-alpha-D-glucosaminyl}-O-acyl-1-phosphatidyl-1D-myo-inositol + phosphatidylethanolamine backbone <-> 6-[6-(2-aminoethylphosphoryl)-alpha-mannosyl-(1->6)-2-(2-aminoethylphosphoryl)-alpha-mannosyl-(1->6)-alpha-2-(2-aminoethylphosphoryl)mannosyl-(1->4)-alpha-glucosaminyl]-O-acyl-1-phosphatidyl-1D-myo-inositol + diglyceride backbone in the cytoplasm. GPI-anchor assembly, step 9, encoded by GPI11 or GPI13.
- dolichyl D-mannosyl phosphate + G00149 <-> dolichyl phosphate + H+ + G00140 in the cytoplasm. GPI mannosyltransferase 4 (EC 2.4.1.-) (GPI mannosyltransferase IV) (GPI-MT-IV), encoded by SMP3. added after new annotation (PR #142)

C5-branched dibasic acid metabolism
- cis-aconitate <-> trans-aconitate in the cytoplasm. spontaneous cis-aconitate(3-) to trans-aconitate, no gene assigned.
- cis-aconitate <-> trans-aconitate in the cytoplasm. spontaneous cis-aconitate(3-) to trans-aconitate, no gene assigned.

Transport [e, ce]
- zymosterol (s_1571) <-> zymosterol (s_1568) in the cytoplasm. zymosterol transport, encoded by PDR11 or AUS1.

Propanoate metabolism
- dihydroxyacetone phosphate -> methylglyoxal + phosphate in the cytoplasm. methylglyoxal synthase, no gene assigned.

Superoxide metabolism
- 2 H+ + 2 superoxide -> hydrogen peroxide + oxygen in the cytoplasm. superoxide:superoxide oxidoreductase, encoded by SOD2. added after new annotation (PR #142) | rxnDirection curated (PR #227)
- 2 H+ + 2 superoxide -> hydrogen peroxide + oxygen in the cytoplasm. superoxide:superoxide oxidoreductase, encoded by SOD1. added after new annotation (PR #142) | rxnDirection curated (PR #227)

Transport [m, v]
- Zn(2+) (s_4026) <-> Zn(2+) (s_4027) in the cytoplasm. Zinc transporter YKE4, encoded by ZRC1 or COT1. added after new annotation (PR #142)

Ascorbate and aldarate metabolism
- 2 H2O + NAD + D-Glucuronolactone -> 3 H+ + NADH + D-Glucarate in the cytoplasm. D-Glucuronolactone:NAD+ oxidoreductase, encoded by HFD1. added after new annotation (PR #142) | rxnDirection curated (PR #227)
- H2O + NAD + 4-Trimethylammoniobutanal <-> 2 H+ + NADH + 4-Trimethylammoniobutanoate in the cytoplasm. 4-Trimethylammoniobutanal:NAD+ 1-oxidoreductase; 4-Trimethylammoniobutanal:NAD+ oxidoreductase, encoded by HFD1. added after new annotation (PR #142) | model.S(601,3658) curated (PR #222)

Insect hormone biosynthesis
- H2O + NAD + 2-trans,6-trans-Farnesal <-> 2 H+ + NADH + Farnesoic acid in the cytoplasm. farnesal:NAD+ oxidoreductase, encoded by HFD1. added after new annotation (PR #142) | model.S(601,3668) curated (PR #222)

Lipoic acid metabolism
- 2 S-adenosyl-L-methionine + Protein N6-(octanoyl)lysine + 2 Sulfur donor <-> 2 L-methionine + Protein N6-(lipoyl)lysine + 2 5'-Deoxyadenosine in the cytoplasm. protein N6-(octanoyl)lysine:sulfur sulfurtransferase, encoded by LIP5. added after new annotation (PR #142)
- octanoyl-ACP + 2 S-adenosyl-L-methionine + 2 Sulfur donor <-> 2 L-methionine + Lipoyl-[acp] + 2 5'-Deoxyadenosine in the cytoplasm. octanoyl-[acp]:sulfur sulfurtransferase, encoded by LIP5. added after new annotation (PR #142)

Taurine and hypotaurine metabolism
- H2O + cysteamine S-phosphate -> phosphate + cysteamine in the cytoplasm. alkaline phosphatase, no gene assigned.
- oxygen + cysteamine -> H+ + hypotaurine in the cytoplasm. Cysteamine:oxygen oxidoreductase, no gene assigned.